Glycerophospholipid metabolism in Staphylococcus aureus subsp aureus VRS10 (part 2 of 2)
Subsystem of AGORA2 Staphylococcus aureus subsp aureus VRS10, a genome-scale metabolic model of Staphylococcus aureus subsp aureus VRS10, version 2.01. It holds 160 reactions and 22 genes.

82. isotetradecanoyl-CDPdiacylglycerolsn-glycerol-3-phosphate 3-phosphatidyltransferase (PGSAI14), EC 2.7.8.5
   CDP-1,2-diisotetradecanoylglycerol (12-methyl-tridecanoyl, iso-C14) + Glycerol 3-phosphate -> CMP + proton + Phosphatidylglycerophosphate (12-methyltridecanoyl, iso-C14)  (cytosol)
   Genes: MQS_RS11415

83. isopentadecanoyl-glycerol-3-phosphate O-acyltransferase (G3PATI15), EC 2.3.1.15
   Glycerol 3-phosphate + proton + fa3coa,Iso-C15:0 CoA Isopentadecanoyl-CoA -> 1-isopentadecanoyl-sn-glycerol 3-phosphate (13-methyl-tetradecanoyl, iso-C15) + Coenzyme A  (cytosol)
   Genes: MQS_RS11765 and MQS_RS11140

84. isopentadecanoyl-1-acylglycerol-3-phosphate O-acyltransferase (ACOAAGPATI15), EC 2.3.1.51
   1-isopentadecanoyl-sn-glycerol 3-phosphate (13-methyl-tetradecanoyl, iso-C15) + fa3coa,Iso-C15:0 CoA Isopentadecanoyl-CoA -> Coenzyme A + proton + 1,2-diisopentadecanoyl-sn-glycerol 3-phosphate (13-methyl-tetradecanoyl, iso-C15)  (cytosol)
   Genes: MQS_RS13875

85. isopentadecanoyl-phosphatidate cytidylyltransferase (DASYNI15), EC 2.7.7.41
   CTP + proton + 1,2-diisopentadecanoyl-sn-glycerol 3-phosphate (13-methyl-tetradecanoyl, iso-C15) -> CDP-1,2-diisopentadecanoylglycerol (13-methyl-tetradecanoyl, iso-C15) + Diphosphate  (cytosol)
   Genes: MQS_RS11305

86. isopentadecanoyl-CDPdiacylglycerolsn-glycerol-3-phosphate 3-phosphatidyltransferase (PGSAI15), EC 2.7.8.5
   CDP-1,2-diisopentadecanoylglycerol (13-methyl-tetradecanoyl, iso-C15) + Glycerol 3-phosphate -> CMP + proton + Phosphatidylglycerophosphate (13-methyltetradecanoyl, iso-C15)  (cytosol)
   Genes: MQS_RS11415

87. isohexadecanoyl-glycerol-3-phosphate O-acyltransferase (G3PATI16), EC 2.3.1.15
   Glycerol 3-phosphate + proton + fa6coa,Iso-C16:0 CoA Isohexadecanoyl-CoA -> 1-isohexadecanoyl-sn-glycerol 3-phosphate (14-methyl-pentadecanoyl, iso-C16) + Coenzyme A  (cytosol)
   Genes: MQS_RS11765 and MQS_RS11140

88. isohexadecanoyl-1-acylglycerol-3-phosphate O-acyltransferase (ACOAAGPATI16), EC 2.3.1.51
   1-isohexadecanoyl-sn-glycerol 3-phosphate (14-methyl-pentadecanoyl, iso-C16) + fa6coa,Iso-C16:0 CoA Isohexadecanoyl-CoA -> Coenzyme A + proton + 1,2-diisohexadecanoyl-sn-glycerol 3-phosphate (14-methyl-pentadecanoyl, iso-C16)  (cytosol)
   Genes: MQS_RS13875

89. isohexadecanoyl-phosphatidate cytidylyltransferase (DASYNI16), EC 2.7.7.41
   CTP + proton + 1,2-diisohexadecanoyl-sn-glycerol 3-phosphate (14-methyl-pentadecanoyl, iso-C16) -> CDP-1,2-diisohexadecanoylglycerol (14-methyl-pentadecanoyl, iso-C16) + Diphosphate  (cytosol)
   Genes: MQS_RS11305

90. isohexadecanoyl-CDPdiacylglycerolsn-glycerol-3-phosphate 3-phosphatidyltransferase (PGSAI16), EC 2.7.8.5
   CDP-1,2-diisohexadecanoylglycerol (14-methyl-pentadecanoyl, iso-C16) + Glycerol 3-phosphate -> CMP + proton + Phosphatidylglycerophosphate (14-methylpentadecanoyl, iso-C16)  (cytosol)
   Genes: MQS_RS11415

91. isoheptadecanoyl-glycerol-3-phosphate O-acyltransferase (G3PATI17), EC 2.3.1.15
   Glycerol 3-phosphate + fa11coa, Iso-C17:0 CoA Isoheptadecanoyl-CoA -> 1-isoheptadecanoyl-sn-glycerol 3-phosphate (15-methyl-hexadecanoyl, iso-C17) + Coenzyme A  (cytosol)
   Genes: MQS_RS11140 and MQS_RS11765

92. isoheptadecanoyl-1-acylglycerol-3-phosphate O-acyltransferase (ACOAAGPATI17), EC 2.3.1.51
   1-isoheptadecanoyl-sn-glycerol 3-phosphate (15-methyl-hexadecanoyl, iso-C17) + fa11coa, Iso-C17:0 CoA Isoheptadecanoyl-CoA -> Coenzyme A + 1,2-diisoheptadecanoyl-sn-glycerol 3-phosphate (15-methyl-hexadecanoyl, iso-C17)  (cytosol)
   Genes: MQS_RS13875

93. isoheptadecanoyl-phosphatidate cytidylyltransferase (DASYNI17), EC 2.7.7.41
   CTP + proton + 1,2-diisoheptadecanoyl-sn-glycerol 3-phosphate (15-methyl-hexadecanoyl, iso-C17) -> CDP-1,2-diisoheptadecanoylglycerol (15-methyl-hexadecanoyl, iso-C17) + Diphosphate  (cytosol)
   Genes: MQS_RS11305

94. isoheptadecanoyl-CDPdiacylglycerolsn-glycerol-3-phosphate 3-phosphatidyltransferase (PGSAI17), EC 2.7.8.5
   CDP-1,2-diisoheptadecanoylglycerol (15-methyl-hexadecanoyl, iso-C17) + Glycerol 3-phosphate -> CMP + proton + Phosphatidylglycerophosphate (15-methyl-hexadecanoyl, iso-C17)  (cytosol)
   Genes: MQS_RS11415

95. isoheptadecanoyl-Phosphatidylglycerophosphate phosphohydrolase (PGPPI17), EC 3.1.3.27
   Water + Phosphatidylglycerophosphate (15-methyl-hexadecanoyl, iso-C17) -> Phosphatidylglycerol (15-methyl-hexadecanoyl, iso-C17) + hydrogenphosphate  (cytosol)

96. isoheptadecanoyl-CDPdiacylglycerol-serine O-phosphatidyltransferase (PSSAI17), EC 2.7.8.8
   CDP-1,2-diisoheptadecanoylglycerol (15-methyl-hexadecanoyl, iso-C17) + L-serine -> CMP + proton + Phosphatidylserine (15-methyl-hexadecanoyl, iso-C17)  (cytosol)

97. isoheptadecanoyl-phosphatidylserine decarboxylase (PSDI17), EC 4.1.1.65
   proton + Phosphatidylserine (15-methyl-hexadecanoyl, iso-C17) -> Carbon dioxide + Phosphatidylethanolamine (15-methyl-hexadecanoyl, iso-C17)  (cytosol)

98. isoheptadecanoyl-phosphatidic acid phosphatase (PAI17P), EC 3.1.3.4
   Water + 1,2-diisoheptadecanoyl-sn-glycerol 3-phosphate (15-methyl-hexadecanoyl, iso-C17) -> 1,2-Diisoheptadecanoyl-sn-glycerol + hydrogenphosphate  (cytosol)

99. isoheptadecanoyl-Diacylglycerol kinase (IHDGK), EC 2.7.1.107
   1,2-Diisoheptadecanoyl-sn-glycerol + ATP -> ADP + proton + 1,2-diisoheptadecanoyl-sn-glycerol 3-phosphate (15-methyl-hexadecanoyl, iso-C17)  (cytosol)
   Genes: MQS_RS13140

100. glycerol-3-phosphate cytidylyltransferase (G3PCT), EC 2.7.7.39
   CTP + Glycerol 3-phosphate + proton -> CDPglycerol + Diphosphate  (cytosol)
   Genes: MQS_RS08560

101. Glycerol-3-Phosphate Dehydrogenase (NAD) (G3PD1), EC 1.1.1.94
   Glycerol 3-phosphate + Nicotinamide adenine dinucleotide <-> Dihydroxyacetone phosphate + proton + Nicotinamide adenine dinucleotide - reduced  (cytosol)
   Genes: MQS_RS12345

102. Alkaline Phosphatase (ALKP), EC 3.1.3.1
   Dihydroxyacetone phosphate + Water -> glycerone + hydrogenphosphate  (cytosol)
   Genes: MQS_RS18600

103. glycerol-3-phosphate dehydrogenase (NADP) (G3PD2), EC 1.1.1.94
   Glycerol 3-phosphate + Nicotinamide adenine dinucleotide phosphate -> Dihydroxyacetone phosphate + proton + Nicotinamide adenine dinucleotide phosphate - reduced  (cytosol)
   Genes: MQS_RS12345

104. glycerol-3-phosphate dehydrogenase (ubiquinone-8) (G3PD5), EC 1.1.99.5
   Glycerol 3-phosphate + Ubiquinone-8 -> Dihydroxyacetone phosphate + Ubiquinol-8  (cytosol)
   Genes: MQS_RS11500

105. glycerol-3-phosphate dehydrogenase (menaquinone-8) (G3PD6), EC 1.1.99.5
   Glycerol 3-phosphate + Menaquinone 8 -> Dihydroxyacetone phosphate + Menaquinol 8  (cytosol)
   Genes: MQS_RS11500

106. glycerol-3-phosphate dehydrogenase (demethylmenaquinone-8) (G3PD7), EC 1.1.99.5
   2-Demethylmenaquinone 8 + Glycerol 3-phosphate -> 2-Demethylmenaquinol 8 + Dihydroxyacetone phosphate  (cytosol)
   Genes: MQS_RS11500

107. glycerol 3 phosphate dehydrogenase FAD irreversible (G3PD8i)
   Flavin adenine dinucleotide oxidized + Glycerol 3-phosphate -> Dihydroxyacetone phosphate + Flavin adenine dinucleotide reduced  (cytosol)
   Genes: MQS_RS11500

108. Phosphatidylserine syntase (n-C18:0) (PSSA180), EC 2.7.8.8
   CDP-1,2-dioctadecanoylglycerol + L-serine -> CMP + proton + phosphatidylserine (dioctadecanoyl, n-C18:0)  (cytosol)

109. Phosphatidylserine decarboxylase (n-C18:0) (PSD180), EC 4.1.1.65
   proton + phosphatidylserine (dioctadecanoyl, n-C18:0) -> Carbon dioxide + phosphatidylethanolamine (dioctadecanoyl, n-C18:0)  (cytosol)

110. anteisopentadecanoyl-UDP-glucosyltransferase (monoglucosyl) (AIPDUDPMG)
   1,2-Dianteisopentadecanoyl-sn-glycerol + UDPglucose <-> proton + Monoglucosyl-1,2 dianteisopentadecanoylglycerol + UDP  (cytosol)
   Genes: MQS_RS10015

111. anteisopentadecanoyl-UDP-glucosyltransferase (diglucosyl) (AIPDUDPG)
   Monoglucosyl-1,2 dianteisopentadecanoylglycerol + UDPglucose <-> Diglucosyl-1,2 dianteisopentadecanoylglycerol + proton + UDP  (cytosol)
   Genes: MQS_RS10015

112. 6-carboxyhexanoate-CoA ligase (CHCOAL), EC 6.2.1.14
   ATP + Coenzyme A + Pimelate -> AMP + Pimeloyl-CoA + Diphosphate  (cytosol)

113. diacylglycerol kinase (n-C12:0) (DAGK120), EC 2.7.1.107
   1,2-Diacyl-sn-glycerol (didodecanoyl, n-C12:0) + ATP -> ADP + proton + 1,2-didodecanoyl-sn-glycerol 3-phosphate  (cytosol)
   Genes: MQS_RS13140

114. diacylglycerol kinase (n-C14:0) (DAGK140), EC 2.7.1.107
   1,2-Diacyl-sn-glycerol (ditetradecanoyl, n-C14:0) + ATP -> ADP + proton + 1,2-ditetradecanoyl-sn-glycerol 3-phosphate  (cytosol)
   Genes: MQS_RS13140

115. diacylglycerol kinase (n-C14:1) (DAGK141), EC 2.7.1.107
   1,2-Diacyl-sn-glycerol (ditetradec-7-enoyl, n-C14:1) + ATP -> ADP + proton + 1,2-ditetradec-7-enoyl-sn-glycerol 3-phosphate  (cytosol)
   Genes: MQS_RS13140

116. diacylglycerol kinase (n-C16:0) (DAGK160), EC 2.7.1.107
   1,2-Diacyl-sn-glycerol (dihexadecanoyl, n-C16:0) + ATP -> ADP + proton + 1,2-dihexadecanoyl-sn-glycerol 3-phosphate  (cytosol)
   Genes: MQS_RS13140

117. diacylglycerol kinase (n-C16:1) (DAGK161), EC 2.7.1.107
   1,2-Diacyl-sn-glycerol (dihexadec-9-enoyl, n-C16:1) + ATP -> ADP + proton + 1,2-dihexadec-9-enoyl-sn-glycerol 3-phosphate  (cytosol)
   Genes: MQS_RS13140

118. diacylglycerol kinase (n-C18:1) (DAGK181), EC 2.7.1.107
   1,2-Diacyl-sn-glycerol (dioctadec-11-enoyl, n-C18:1) + ATP -> ADP + proton + 1,2-dioctadec-11-enoyl-sn-glycerol 3-phosphate  (cytosol)
   Genes: MQS_RS13140

119. Glycerophosphodiester Phosphodiesterase (Glycerophosphocholine) (GPDDA1), EC 3.1.4.2, 3.1.4.46
   sn-Glycero-3-phosphocholine + Water -> Choline + Glycerol 3-phosphate + proton  (cytosol)
   Genes: (MQS_RS10525 or MQS_RS05715) or (MQS_RS06585 or MQS_RS09740 or MQS_RS13845)

120. anteisopentadecanoyl-Diacylglycerol kinase (IAPDGK), EC 2.7.1.107
   1,2-Dianteisopentadecanoyl-sn-glycerol + ATP -> ADP + proton + 1,2-dianteisopentadecanoyl-sn-glycerol 3-phosphate (12-methyl-tetradecanoyl, anteiso-C15)  (cytosol)
   Genes: MQS_RS13140

121. isohexadecanoyl-Diacylglycerol kinase (IHXDGK), EC 2.7.1.107
   1,2-Diisohexadecanoyl-sn-glycerol + ATP -> ADP + proton + 1,2-diisohexadecanoyl-sn-glycerol 3-phosphate (14-methyl-pentadecanoyl, iso-C16)  (cytosol)
   Genes: MQS_RS13140

122. isopentadecanoyl-Diacylglycerol kinase (IPDGK), EC 2.7.1.107
   1,2-Diisopentadecanoyl-sn-glycerol + ATP -> ADP + proton + 1,2-diisopentadecanoyl-sn-glycerol 3-phosphate (13-methyl-tetradecanoyl, iso-C15)  (cytosol)
   Genes: MQS_RS13140

123. isotetradecanoyl-Diacylglycerol kinase (ITDGK), EC 2.7.1.107
   1,2-Diisotetradecanoyl-sn-glycerol + ATP -> ADP + proton + 1,2-diisotetradecanoyl-sn-glycerol 3-phosphate (12-methyl-tridecanoyl, iso-C14)  (cytosol)
   Genes: MQS_RS13140

124. Lysophospholipase L1 (2-acylglycerophosphoethanolamine, n-C12:0) (LPLIPAL1E120), EC 3.1.1.5
   1-Acyl-sn-glycero-3-phosphoethanolamine (n-C12:0) + Water -> laurate + sn-Glycero-3-phosphoethanolamine + proton  (cytosol)
   Genes: MQS_RS14055 or MQS_RS11505

125. Glycerophosphodiester phosphodiesterase (Glycerophosphoethanolamine) (GPDDA2), EC 3.1.4.46
   sn-Glycero-3-phosphoethanolamine + Water -> Ethanolamine + Glycerol 3-phosphate + proton  (cytosol)
   Genes: (MQS_RS10525 or MQS_RS05715) or (MQS_RS13845 or MQS_RS09740 or MQS_RS06585)

126. Lysophospholipase L1 (2-acylglycerophosphoethanolamine, n-C14:0) (LPLIPAL1E140), EC 3.1.1.5
   1-Acyl-sn-glycero-3-phosphoethanolamine (n-C14:0) + Water -> sn-Glycero-3-phosphoethanolamine + proton + tetradecanoate (n-C14:0)  (cytosol)
   Genes: MQS_RS11505 or MQS_RS14055

127. Lysophospholipase L1 (2-acylglycerophosphoethanolamine, n-C14:1) (LPLIPAL1E141), EC 3.1.1.5
   1-Acyl-sn-glycero-3-phosphoethanolamine (n-C14:1) + Water -> sn-Glycero-3-phosphoethanolamine + proton + tetradecenoate (n-C14:1)  (cytosol)
   Genes: MQS_RS11505 or MQS_RS14055

128. Lysophospholipase L1 (2-acylglycerophosphoethanolamine, n-C16:0) (LPLIPAL1E160), EC 3.1.1.5
   1-Acyl-sn-glycero-3-phosphoethanolamine (n-C16:0) + Water -> sn-Glycero-3-phosphoethanolamine + proton + Hexadecanoate (n-C16:0)  (cytosol)
   Genes: MQS_RS11505 or MQS_RS14055

129. Lysophospholipase L1 (2-acylglycerophosphoethanolamine, n-C16:1) (LPLIPAL1E161), EC 3.1.1.5
   1-Acyl-sn-glycero-3-phosphoethanolamine (n-C16:1) + Water -> sn-Glycero-3-phosphoethanolamine + proton + Hexadecenoate (n-C16:1)  (cytosol)
   Genes: MQS_RS11505 or MQS_RS14055

130. Lysophospholipase L1 (2-acylglycerophosphoethanolamine, n-C18:0) (LPLIPAL1E180), EC 3.1.1.5
   1-Acyl-sn-glycero-3-phosphoethanolamine (n-C18:0) + Water -> sn-Glycero-3-phosphoethanolamine + proton + octadecanoate (n-C18:0)  (cytosol)
   Genes: MQS_RS14055 or MQS_RS11505

131. Lysophospholipase L1 (2-acylglycerophosphoethanolamine, n-C18:1) (LPLIPAL1E181), EC 3.1.1.5
   1-Acyl-sn-glycero-3-phosphoethanolamine (n-C18:1) + Water -> sn-Glycero-3-phosphoethanolamine + proton + octadecenoate (n-C18:1)  (cytosol)
   Genes: MQS_RS11505 or MQS_RS14055

132. Lysophospholipase L1 (2-acylglycerophosphoglycerol, n-C12:0) (LPLIPAL1G120), EC 3.1.1.5
   1-Acyl-sn-glycero-3-phosphoglycerol (n-C12:0) + Water -> laurate + Glycerophosphoglycerol + proton  (cytosol)
   Genes: MQS_RS14055 or MQS_RS11505

133. Glycerophosphodiester phosphodiesterase (Glycerophosphoglycerol) (GPDDA4), EC 3.1.4.46
   Glycerophosphoglycerol + Water -> Glycerol 3-phosphate + Glycerol + proton  (cytosol)
   Genes: (MQS_RS10525 or MQS_RS05715) or (MQS_RS13845 or MQS_RS09740 or MQS_RS06585)

134. Lysophospholipase L1 (2-acylglycerophosphoglycerol, n-C14:0) (LPLIPAL1G140), EC 3.1.1.5
   1-Acyl-sn-glycero-3-phosphoglycerol (n-C14:0) + Water -> Glycerophosphoglycerol + proton + tetradecanoate (n-C14:0)  (cytosol)
   Genes: MQS_RS11505 or MQS_RS14055

135. Lysophospholipase L1 (2-acylglycerophosphoglycerol, n-C14:1) (LPLIPAL1G141), EC 3.1.1.5
   1-Acyl-sn-glycero-3-phosphoglycerol (n-C14:1) + Water -> Glycerophosphoglycerol + proton + tetradecenoate (n-C14:1)  (cytosol)
   Genes: MQS_RS11505 or MQS_RS14055

136. Lysophospholipase L1 (2-acylglycerophosphoglycerol, n-C16:0) (LPLIPAL1G160), EC 3.1.1.5
   1-Acyl-sn-glycero-3-phosphoglycerol (n-C16:0) + Water -> Glycerophosphoglycerol + proton + Hexadecanoate (n-C16:0)  (cytosol)
   Genes: MQS_RS14055 or MQS_RS11505

137. Lysophospholipase L1 (2-acylglycerophosphoglycerol, n-C16:1) (LPLIPAL1G161), EC 3.1.1.5
   1-Acyl-sn-glycero-3-phosphoglycerol (n-C16:1) + Water -> Glycerophosphoglycerol + proton + Hexadecenoate (n-C16:1)  (cytosol)
   Genes: MQS_RS14055 or MQS_RS11505

138. Lysophospholipase L1 (2-acylglycerophosphoglycerol, n-C18:0) (LPLIPAL1G180), EC 3.1.1.5
   1-Acyl-sn-glycero-3-phosphoglycerol (n-C18:0) + Water -> Glycerophosphoglycerol + proton + octadecanoate (n-C18:0)  (cytosol)
   Genes: MQS_RS11505 or MQS_RS14055

139. Lysophospholipase L1 (2-acylglycerophosphoglycerol, n-C18:1) (LPLIPAL1G181), EC 3.1.1.5
   1-Acyl-sn-glycero-3-phosphoglycerol (n-C18:1) + Water -> Glycerophosphoglycerol + proton + octadecenoate (n-C18:1)  (cytosol)
   Genes: MQS_RS11505 or MQS_RS14055

140. Lysophospholipase L2 (2-acylglycerophosphotidate, n-C12:0) (LPLIPAL2A120), EC 3.1.1.5
   2-dodecanoyl-sn-glycerol 3-phosphate + Water -> laurate + Glycerol 3-phosphate + 2 proton  (cytosol)
   Genes: MQS_RS14055 or MQS_RS11505

141. Lysophospholipase L2 (2-acylglycerophosphotidate, n-C14:0) (LPLIPAL2A140), EC 3.1.1.5
   2-tetradecanoyl-sn-glycerol 3-phosphate + Water -> Glycerol 3-phosphate + 2 proton + tetradecanoate (n-C14:0)  (cytosol)
   Genes: MQS_RS11505 or MQS_RS14055

142. Lysophospholipase L2 (2-acylglycerophosphotidate, n-C14:1) (LPLIPAL2A141), EC 3.1.1.5
   2-tetradec-7-enoyl-sn-glycerol 3-phosphate + Water -> Glycerol 3-phosphate + 2 proton + tetradecenoate (n-C14:1)  (cytosol)
   Genes: MQS_RS14055 or MQS_RS11505

143. Lysophospholipase L2 (2-acylglycerophosphotidate, n-C16:0) (LPLIPAL2A160), EC 3.1.1.5
   2-hexadecanoyl-sn-glycerol 3-phosphate + Water -> Glycerol 3-phosphate + 2 proton + Hexadecanoate (n-C16:0)  (cytosol)
   Genes: MQS_RS11505 or MQS_RS14055

144. Lysophospholipase L2 (2-acylglycerophosphotidate, n-C16:1) (LPLIPAL2A161), EC 3.1.1.5
   2-hexadec-9-enoyl-sn-glycerol 3-phosphate + Water -> Glycerol 3-phosphate + 2 proton + Hexadecenoate (n-C16:1)  (cytosol)
   Genes: MQS_RS11505 or MQS_RS14055

145. Lysophospholipase L2 (2-acylglycerophosphotidate, n-C18:0) (LPLIPAL2A180), EC 3.1.1.5
   2-octadecanoyl-sn-glycerol 3-phosphate + Water -> Glycerol 3-phosphate + 2 proton + octadecanoate (n-C18:0)  (cytosol)
   Genes: MQS_RS11505 or MQS_RS14055

146. Lysophospholipase L2 (2-acylglycerophosphotidate, n-C18:1) (LPLIPAL2A181), EC 3.1.1.5
   2-octadec-11-enoyl-sn-glycerol 3-phosphate + Water -> Glycerol 3-phosphate + 2 proton + octadecenoate (n-C18:1)  (cytosol)
   Genes: MQS_RS11505 or MQS_RS14055

147. Lysophospholipase L2 (2-acylglycerophosphoethanolamine, n-C12:0) (LPLIPAL2E120), EC 3.1.1.5
   2-Acyl-sn-glycero-3-phosphoethanolamine (n-C12:0) + Water -> laurate + sn-Glycero-3-phosphoethanolamine + proton  (cytosol)
   Genes: MQS_RS11505 or MQS_RS14055

148. Lysophospholipase L2 (2-acylglycerophosphoethanolamine, n-C14:0) (LPLIPAL2E140), EC 3.1.1.5
   2-Acyl-sn-glycero-3-phosphoethanolamine (n-C14:0) + Water -> sn-Glycero-3-phosphoethanolamine + proton + tetradecanoate (n-C14:0)  (cytosol)
   Genes: MQS_RS14055 or MQS_RS11505

149. Lysophospholipase L2 (2-acylglycerophosphoethanolamine, n-C14:1) (LPLIPAL2E141), EC 3.1.1.5
   2-Acyl-sn-glycero-3-phosphoethanolamine (n-C14:1) + Water -> sn-Glycero-3-phosphoethanolamine + proton + tetradecenoate (n-C14:1)  (cytosol)
   Genes: MQS_RS14055 or MQS_RS11505

150. Lysophospholipase L2 (2-acylglycerophosphoethanolamine, n-C16:0) (LPLIPAL2E160), EC 3.1.1.5
   2-Acyl-sn-glycero-3-phosphoethanolamine (n-C16:0) + Water -> sn-Glycero-3-phosphoethanolamine + proton + Hexadecanoate (n-C16:0)  (cytosol)
   Genes: MQS_RS14055 or MQS_RS11505

151. Lysophospholipase L2 (2-acylglycerophosphoethanolamine, n-C16:1) (LPLIPAL2E161), EC 3.1.1.5
   2-Acyl-sn-glycero-3-phosphoethanolamine (n-C16:1) + Water -> sn-Glycero-3-phosphoethanolamine + proton + Hexadecenoate (n-C16:1)  (cytosol)
   Genes: MQS_RS14055 or MQS_RS11505

152. Lysophospholipase L2 (2-acylglycerophosphoethanolamine, n-C18:0) (LPLIPAL2E180), EC 3.1.1.5
   2-Acyl-sn-glycero-3-phosphoethanolamine (n-C18:0) + Water -> sn-Glycero-3-phosphoethanolamine + proton + octadecanoate (n-C18:0)  (cytosol)
   Genes: MQS_RS14055 or MQS_RS11505

153. Lysophospholipase L2 (2-acylglycerophosphoethanolamine, n-C18:1) (LPLIPAL2E181), EC 3.1.1.5
   2-Acyl-sn-glycero-3-phosphoethanolamine (n-C18:1) + Water -> sn-Glycero-3-phosphoethanolamine + proton + octadecenoate (n-C18:1)  (cytosol)
   Genes: MQS_RS11505 or MQS_RS14055

154. Lysophospholipase L2 (2-acylglycerophosphoglycerol, n-C12:0) (LPLIPAL2G120), EC 3.1.1.5
   2-Acyl-sn-glycero-3-phosphoglycerol (n-C12:0) + Water -> laurate + Glycerophosphoglycerol + proton  (cytosol)
   Genes: MQS_RS11505 or MQS_RS14055

155. Lysophospholipase L2 (2-acylglycerophosphoglycerol, n-C14:0) (LPLIPAL2G140), EC 3.1.1.5
   2-Acyl-sn-glycero-3-phosphoglycerol (n-C14:0) + Water -> Glycerophosphoglycerol + proton + tetradecanoate (n-C14:0)  (cytosol)
   Genes: MQS_RS11505 or MQS_RS14055

156. Lysophospholipase L2 (2-acylglycerophosphoglycerol, n-C14:1) (LPLIPAL2G141), EC 3.1.1.5
   2-Acyl-sn-glycero-3-phosphoglycerol (n-C14:1) + Water -> Glycerophosphoglycerol + proton + tetradecenoate (n-C14:1)  (cytosol)
   Genes: MQS_RS11505 or MQS_RS14055

157. Lysophospholipase L2 (2-acylglycerophosphoglycerol, n-C16:0) (LPLIPAL2G160), EC 3.1.1.5
   2-Acyl-sn-glycero-3-phosphoglycerol (n-C16:0) + Water -> Glycerophosphoglycerol + proton + Hexadecanoate (n-C16:0)  (cytosol)
   Genes: MQS_RS14055 or MQS_RS11505

158. Lysophospholipase L2 (2-acylglycerophosphoglycerol, n-C16:1) (LPLIPAL2G161), EC 3.1.1.5
   2-Acyl-sn-glycero-3-phosphoglycerol (n-C16:1) + Water -> Glycerophosphoglycerol + proton + Hexadecenoate (n-C16:1)  (cytosol)
   Genes: MQS_RS14055 or MQS_RS11505

159. Lysophospholipase L2 (2-acylglycerophosphoglycerol, n-C18:0) (LPLIPAL2G180), EC 3.1.1.5
   2-Acyl-sn-glycero-3-phosphoglycerol (n-C18:0) + Water -> Glycerophosphoglycerol + proton + octadecanoate (n-C18:0)  (cytosol)
   Genes: MQS_RS14055 or MQS_RS11505

160. Lysophospholipase L2 (2-acylglycerophosphoglycerol, n-C18:1) (LPLIPAL2G181), EC 3.1.1.5
   2-Acyl-sn-glycero-3-phosphoglycerol (n-C18:1) + Water -> Glycerophosphoglycerol + proton + octadecenoate (n-C18:1)  (cytosol)
   Genes: MQS_RS11505 or MQS_RS14055